Vitamin B6 metabolism in an organism or community that the file does not name
Subsystem of FNEF8-bin_7 (celawson87/reverseEcology), a genome-scale metabolic model of an organism or community that the file does not name. It holds 6 reactions and 5 genes.
The model file names no subsystems; reactions are grouped by the subsystem or pathway that their identifiers have in BiGG, VMH, KEGG or MetaCyc, so a group may be only a fragment of its pathway.

1. D-erythrose 4-phosphate:NAD+ oxidoreductase, EC 1.2.1.72
   H2O + NAD + D-Erythrose4-phosphate → NADH + 2 H+ + 4-Phosphoerythronate  (cytosol)
   Genes: FNEF8-bin_7_CDS_3111

2. ATP:pyridoxal 5'-phosphotransferase, EC 2.7.1.35
   ATP + Pyridoxal ⇌ ADP + Pyridoxal phosphate + H+  (cytosol)
   Genes: FNEF8-bin_7_CDS_3584

3. O-Phospho-4-hydroxy-L-threonine phospho-lyase (adding water), EC 4.2.3.1
   H2O + 4-(Phosphonooxy)-threonine → Phosphate + 4-Hydroxy-L-threonine  (cytosol)
   Genes: FNEF8-bin_7_CDS_3585

4. ATP pyridoxine 5 phosphotransferase, EC 2.7.1.-, 2.7.1.35
   ATP + Pyridoxol ⇌ ADP + H+ + Pyridoxine phosphate  (cytosol)
   Genes: FNEF8-bin_7_CDS_3584

5. ATP:pyridoxal 5'-phosphotransferase, EC 2.7.1.35
   ATP + PM ⇌ ADP + H+ + Pyridoxamine phosphate  (cytosol)
   Genes: FNEF8-bin_7_CDS_3584

6. Pyridoxal 5 phosphate synthase
   L-Glutamine + Glyceraldehyde3-phosphate + D-Ribulose5-phosphate → 3 H2O + Phosphate + Pyridoxal phosphate + L-Glutamate + H+  (cytosol)
   Genes: FNEF8-bin_7_CDS_2258 or FNEF8-bin_7_CDS_2257